COA SYNTHESIS in Delftia acidovorans
Subsystem of Delftia acidovorans SPH-1 (cgj-tang/MAMBO_MCMC_run), a genome-scale metabolic model of Delftia acidovorans. It holds 4 reactions and 7 genes.
The model file names no subsystems; reactions are grouped by the subsystem or pathway that their identifiers have in BiGG, VMH, KEGG or MetaCyc, so a group may be only a fragment of its pathway.

1. 2 dehydropantoate formaldehyde lyase 3 methyl 2 oxobutanoate forming
   2-Dehydropantoate <-> 3-methyl-2-oxobutanoate + formaldehyde  (cytosol)
   Genes: g.1274.peg.304

2. 2 dehydropantoate 2 reductase, EC 1.1.1.169
   2-Dehydropantoate + H+ + NADPH <-> NADP+ + (R)-Pantoate  (cytosol)
   Genes: 398578.3.peg.1543 or 398578.3.peg.1791 or 398578.3.peg.4478 or 398578.3.peg.5033

3. Phosphopantetheine adenylyltransferase (EC 2.7.7.3)
   ATP + H+ + Pantetheine 4'-phosphate -> Dephospho-CoA + Diphosphate  (cytosol)
   Genes: 398578.3.peg.1798

4. (R)-4-Phosphopantothenate:L-cysteine ligase EC:6.3.2.5
   D-4'-Phosphopantothenate + CTP + L-cysteine -> N-((R)-4-Phosphopantothenoyl)-L-cysteine + CMP + H+ + Diphosphate  (cytosol)
   Genes: g.1274.peg.4206